AGORA2 Streptococcus agalactiae GB00888: CoA synthesis
Organism: Streptococcus agalactiae GB00888
10 reactions and 11 genes.

1. 2 dehydropantoate formaldehyde lyase 3 methyl 2 oxobutanoate forming
   2-Dehydropantoate <=> 3-methyl-2-oxobutanoate + formaldehyde  (cytosol)
   Genes: SAG0346_RS113240

2. acyl-carrier protein synthase, EC 2.7.8.7
   apoprotein + Coenzyme A => acyl carrier protein + proton + adenosine 3,5-bismonophosphate(4-)  (cytosol)
   Genes: SAG0346_RS113905 or (SAG0346_RS113980 or WP_000448264.1)

3. 2-dehydropantoate 2-reductase, EC 1.1.1.169
   2-Dehydropantoate + proton + Nicotinamide adenine dinucleotide phosphate - reduced => Nicotinamide adenine dinucleotide phosphate + (R)-Pantoate  (cytosol)
   Genes: 1154937.3.68.peg

4. Pantothenate Kinase, EC 2.7.1.33
   ATP + (R)-Pantothenate => D-4-Phosphopantothenate + ADP + proton  (cytosol)
   Genes: 1154937.3.1138_7.peg

5. Phosphopantothenate-Cysteine Ligase, EC 6.3.2.-, 6.3.2.5
   D-4-Phosphopantothenate + ATP + L-cysteine => N-((R)-4-Phosphopantothenoyl)-L-cysteine + AMP + proton + Diphosphate  (cytosol)
   Genes: SAG0346_RS111285

6. Phosphopantothenoylcysteine Decarboxylase, EC 4.1.1.36
   N-((R)-4-Phosphopantothenoyl)-L-cysteine + proton => Carbon dioxide + Pantetheine 4-phosphate  (cytosol)
   Genes: 1154937.3.1912.peg

7. Phosphopantetheine Adenylyltransferase (Ec 2.7.7.3)
   ATP + proton + Pantetheine 4-phosphate => Dephospho-CoA + Diphosphate  (cytosol)
   Genes: 1154937.3.1763_15.peg

8. Dephospho Coenzyme A Kinase, EC 2.7.1.24
   ATP + Dephospho-CoA => ADP + Coenzyme A + proton  (cytosol)
   Genes: 1154937.3.696_12.peg

9. ATP:Pantothenate 4-Phosphotransferase, EC 2.7.1.33
   ATP + pantetheine <=> ADP + proton + Pantetheine 4-phosphate  (cytosol)
   Genes: 1154937.3.1138_7.peg

10. (R)-4-Phosphopantothenate:L-Cysteine Ligase Ec:6.3.2.5
   D-4-Phosphopantothenate + CTP + L-cysteine => N-((R)-4-Phosphopantothenoyl)-L-cysteine + CMP + proton + Diphosphate  (cytosol)
   Genes: 1154937.3.1911.peg